820.0 (lanl/friendlyNets): Exchange and demand reactions
Organism: Bacteroides uniformis
65 reactions.

Boundary reactions, extracellular space, both ways: H+; Adenosine; Fumarate; Urea; Succinate; Pb; Deoxyuridine; PPi; Cd2+; Cbl; Inosine; H2O; Cytidine; Cu2+; Thymidine; chromate; NH3; K+; Phosphate; Deoxyadenosine; Zn2+; Uridine; D-Glucose; Deoxycytidine; Dulcose; Spermidine; Xylose; Deoxyguanosine; Putrescine; Glucuronate; Deoxyinosine; D-Galacturonate; Galactose; Fe2+; Na+; Mn2+; Guanosine; Cl-; Hg2+; D-Malate; L-Fucose; Sulfate; Vitamin B12; L-Rhamnose; L-Lysine; Adenine; Calomide; Oxalate; Formate; Mg; fe3; O2; Methanol; CO2.
Boundary reactions, cytosol, leaves the system: S-Adenosyl-4-methylthio-2-oxobutanoate; Biomass; glycogen(n-1).
Boundary reactions, extracellular space, enters the system: Thiamin; GSH; Co2+; Ca2+; Heme; BIOT; 1,2-Diacyl-sn-glycerol dioctadecanoyl; Chitobiose.